# Cardiolipin Biosynthesis CL(16:0/18:2(9Z,12Z)/18:4(6Z,9Z,12Z,15Z)/18:2(9Z,12Z)) (SMP0206577)

Organism: Homo sapiens
Category: Metabolic

## Reactions among these elements
1. Dihydroxyacetone phosphate + NADH => Glycerol 3-phosphate + NAD; catalysed by Glycerol-3-phosphate dehydrogenase [NAD(+)], cytoplasmic (GPD1)
2. LysoPA(16:0/0:0) + Linoleoyl-CoA => PA(16:0/18:2(9Z,12Z)) + Coenzyme A; catalysed by 1-Acyl-sn-glycerol-3-phosphate acyltransferase epsilon (AGPAT5)
3. Cytidine triphosphate + PA(16:0/18:2(9Z,12Z)) => Pyrophosphate + CDP-DG(16:0/18:2(9Z,12Z)); catalysed by Phosphatidate cytidylyltransferase 2 (CDS2)
4. CDP-DG(16:0/18:2(9Z,12Z)) + Glycerol 3-phosphate => PGP(16:0/18:2(9Z,12Z)) + Cytidine monophosphate; catalysed by CDP-diacylglycerol--glycerol-3-phosphate 3-phosphatidyltransferase, mitochondrial (PGS1)

## Proteins
Glycerol-3-phosphate dehydrogenase [NAD(+)], cytoplasmic (GPD1, P21695); 1-Acyl-sn-glycerol-3-phosphate acyltransferase epsilon (AGPAT5, Q9NUQ2); Phosphatidate cytidylyltransferase 2 (CDS2, O95674); CDP-diacylglycerol--glycerol-3-phosphate 3-phosphatidyltransferase, mitochondrial (PGS1, Q32NB8); Phosphatidylglycerophosphatase and protein-tyrosine phosphatase 1 (PTPMT1, Q8WUK0); Cardiolipin synthase (CRLS1, Q9UJA2); Glycerol-3-phosphate acyltransferase

## Genes in the diagram
GPAM

## Metabolites
CDP-DG(16:0/18:2(9Z,12Z)); Coenzyme A; Cytidine monophosphate; Cytidine triphosphate; Dihydroxyacetone phosphate; Glycerol 3-phosphate; Hydrogen Ion; Linoleoyl-CoA; LysoPA(16:0/0:0); NAD; NADH; PA(16:0/18:2(9Z,12Z)); PG(16:0/16:0); PGP(16:0/18:2(9Z,12Z)); Phosphate; Pyrophosphate; Water

## Summary
Cardiolipin (CL) is an important component of the inner mitochondrial membrane where it constitutes about 20% of the total lipid composition. It is essential for the optimal function of numerous enzymes that are involved in mitochondrial energy metabolism (Wikipedia). Cardiolipin biosynthesis occurs mainly in the mitochondria, but there also exists an alternative synthesis route for CDP-diacylglycerol that takes place in the endoplasmic reticulum. This second route may supplement this pathway. All membrane-localized enzymes are coloured dark green in the image. First, dihydroxyacetone phosphate (or glycerone phosphate) from glycolysis is used by the cytosolic enzyme glycerol-3-phosphate dehydrogenase [NAD(+)] to synthesize sn-glycerol 3-phosphate. Second, the mitochondrial outer membrane enzyme glycerol-3-phosphate acyltransferase esterifies an acyl-group to the sn-1 position of sn-glycerol 3-phosphate to form 1-acyl-sn-glycerol 3-phosphate (lysophosphatidic acid or LPA). Third, the enzyme 1-acyl-sn-glycerol-3-phosphate acyltransferase converts LPA into phosphatidic acid (PA or 1,2-diacyl-sn-glycerol 3-phosphate) by esterifying an acyl-group to the sn-2 position of the glycerol backbone. PA is then transferred to the inner mitochondrial membrane to continue cardiolipin synthesis. Fourth, magnesium-dependent phosphatidate cytidylyltransferase catalyzes the conversion of PA into CDP-diacylglycerol. Fifth, CDP-diacylglycerol--glycerol-3-phosphate 3-phosphatidyltransferase synthesizes phosphatidylglycerophosphate (PGP). Sixth, phosphatidylglycerophosphatase and protein-tyrosine phosphatase dephosphorylates PGP to form phosphatidylglycerol (PG). Last, cardiolipin synthase catalyzes the synthesis of cardiolipin by transferring a phosphatidyl group from a second CDP-diacylglycerol to PG. It requires a divalent metal cation cofactor.

## References
PMID 16678169, PMID 21173190, PMID 22409430, PMID 18238778, PMID 16460752, PMID 24549054, PMID 7772607, PMID 14702039, PMID 17974005